A KEGG organism pathway
Organism: Enterobacter sp. YSU (Prokaryotes > Bacteria > Enterobacteria > Enterobacter)
Projected from a reference pathway through KEGG orthologs, so not all of it need apply to this organism.
Only part of this genome's gene assignments is listed here.

Reactions:
  1-Hydroxymethylnaphthalene => 1-Naphthaldehyde. 1-Hydroxymethylnaphthalene + NAD+ <=> 1-Naphthaldehyde + NADH + H+ (R06917, EC 1.1.1.1). Catalysed by acetaldehyde dehydrogenase / alcohol dehydrogenase: adhE (H2Z33_18530); alcohol dehydrogenase, propanol-preferring: adhP (H2Z33_19440).
  (2-Naphthyl)methanol => 2-Naphthaldehyde. (2-Naphthyl)methanol + NAD+ <=> 2-Naphthaldehyde + NADH + H+ (R06927, EC 1.1.1.1). Catalysed by acetaldehyde dehydrogenase / alcohol dehydrogenase: adhE; alcohol dehydrogenase, propanol-preferring: adhP.

This pathway is Naphthalene degradation - Enterobacter sp. YSU.
KEGG pathway enty00626
Class: Metabolism > Xenobiotics biodegradation and metabolism
